filtered-Reactions.tbl (DriesClose/Validation-PaRMMoSaHN): pyruvate to cytochrome bd oxidase electron transfer
Organism: an organism or community that the file does not name
3 reactions and 4 genes.

1. cytochrome oxidase bd (ubiquinol-8: 2 protons) (periplasm) (rxn08288_c0), EC 7.1.1.7, 1.10.3.14
   2 H+ [cytosol] + 0.5 O2 [cytosol] + Ubiquinol-8 [cytosol] -> H2O [cytosol] + 2 H+ [extracellular space] + Ubiquinone-8 [cytosol]
   Genes: EABAIN_03855 and EABAIN_03860

2. pyruvic (cytochrome b1) dehydrogenase (rxn09167_c0), EC 1.2.5.1, 1.2.2.2
   H2O + Pyruvate + Ubiquinone-8 -> CO2 + Acetate + Ubiquinol-8  (cytosol)
   Genes: EABAIN_06475 or EABAIN_11345

3. ubiquinol oxidase (rxn12494_c0), EC 7.1.1.7, 1.10.3.14
   4 H+ [cytosol] + O2 [cytosol] + 2 Ubiquinol-8 [cytosol] -> 2 H2O [cytosol] + 4 H+ [extracellular space] + 2 Ubiquinone-8 [cytosol]
   Genes: EABAIN_03855 and EABAIN_03860

Genes: EABAIN_03855, EABAIN_03860, EABAIN_06475, EABAIN_11345